Photorhabdus_luminescens_subsp._laumondii_TTO1_SEED_model (yw595/SEED): Phenylalanine and Tyrosine Branches from Chorismate
Organism: Photorhabdus laumondii subsp. laumondii TTO1
6 reactions and 5 genes.

reaction | equation | compartment | EC | gene rule | PMID
rxn00527: L-Tyrosine:2-oxoglutarate aminotransferase | 2-Oxoglutarate + L-Tyrosine <=> L-Glutamate + p-hydroxyphenylpyruvate | cytosol | 2.6.1.1, 2.6.1.9 | (peg.1484) or (peg.4153) | -
rxn00493: L-Phenylalanine:2-oxoglutarate aminotransferase | 2-Oxoglutarate + L-Phenylalanine <=> L-Glutamate + Phenylpyruvate | cytosol | 2.6.1.1, 2.6.1.9 | (peg.1484) or (peg.4153) | -
rxn01256: Chorismate pyruvatemutase | Chorismate => Prephenate | cytosol | 5.4.99.5 | (peg.1198 and peg.1200) or (peg.544) | -
rxn01269: Prephenate:NADP+ oxidoreductase(decarboxylating) | NADP + Prephenate => NADPH + CO2 + p-hydroxyphenylpyruvate | cytosol | 1.3.1.13 | peg.1198 | -
rxn01270: L-Aspartate:2-oxoglutarate aminotransferase | Oxaloacetate + Pretyrosine <=> L-Aspartate + Prephenate | cytosol | 2.6.1.57 | peg.4153 | -
rxn01268: Prephenate:NAD+ oxidoreductase(decarboxylating) | NAD + Prephenate => NADH + CO2 + p-hydroxyphenylpyruvate | cytosol | 1.3.1.43 | peg.1198 | -